beta-Alanine Metabolism (SMP0427847)

Organism: Bacteroides caccae ATCC 43185
Category: Metabolite Pathway / Metabolic
Propagated by homology from SMP0000915

Summary
Beta-Alanine metabolism starts as a product of aspartate metabolism. Aspartate is decarboxylated by aspartate 1-decarboxylase, releasing carbon dioxide and beta-alanine. Beta-Alanine is then metabolized through a pantothenate synthease resulting in pantothenic acid. Pantothenic acid then undergoes phosphorylation through an ATP-driven pantothenate kinase, resulting in D-4-phosphopantothenate. Pantothenate, vitamin B5, is a precursor for synthesis of 4'-phosphopantetheine moiety of coenzyme A and acyl carrier protein. Plants and microorganisms can synthesize pantothenate de novo, but animals must obtain it from diet. Enzymes of beta-alanine metabolism are targets for anti-microbial drugs.